# Methane metabolism - Candidatus Carsonella ruddii CE
KEGG pathway cru00680
Organism: Candidatus Carsonella ruddii CE (Prokaryotes > Bacteria > other Gammaproteobacteria > Carsonella)
Projected from a reference pathway through KEGG orthologs, so not all of it need apply to this organism.
Class: Metabolism > Energy metabolism

Methane is metabolized principally by methanotrophs and methanogens in the global carbon cycle. Methanotrophs consume methane as the only source of carbon, while methanogens produce methane as a metabolic byproduct. Methylotrophs, which are microorganisms that can obtain energy for growth by oxidizing one-carbon compounds, such as methanol and methane, are situated between methanotrophs and methanogens. Methanogens can obtain energy for growth by converting a limited number of substrates to methane under anaerobic conditions. Three types of methanogenic pathways are known: CO2 to methane, methanol to methane, and acetate to methane. Methanogens use 2-mercaptoethanesulfonate (CoM; coenzyme M) as the terminal methyl carrier in methanogenesis and have four enzymes for CoM biosynthesis. Coenzyme B-Coenzyme M heterodisulfide reductase (Hdr), requiring for the final reaction steps of methanogenic pathway, is divided into two types: cytoplasmic HdrABC in most methanogens and membrane-bound HdrED in Methanosarcina species. In methanotrophs and methyltrophs methane is oxidized to form formaldehyde, which is at the diverging point for further oxidation to CO2 for energy source and assimilation for biosynthesis. There are three pathways that convert formaldehyde to C2 or C3 compounds: serine pathway, ribulose monophosphate pathway, and xylulose monophosphate pathway. The first two pathways are found in prokaryotes and the third is found in yeast. As a special case of methylotrophs, various amines can be used as carbon sources in trimethylamine metabolism.

## Reactions
* Glycine => L-Serine. 5,10-Methylenetetrahydrofolate + Glycine + H2O <=> Tetrahydrofolate + L-Serine (R00945, EC 2.1.2.1). Catalysed by glycine hydroxymethyltransferase: glyA (A33U_031).
* L-Serine => 5,10-Methylenetetrahydromethanopterin. L-Serine + 5,6,7,8-Tetrahydromethanopterin <=> 5,10-Methylenetetrahydromethanopterin + Glycine + H2O (R09099, EC 2.1.2.1). Catalysed by glycine hydroxymethyltransferase: glyA.
